One subsystem of ccme_p (ZOROLOLO/Chroococcidiopsis_GEM), a genome-scale metabolic model of an organism or community that the file does not name: 77 reactions and 14 genes.

- H+ + NADH + (2E)-Dodecenoyl-[acp] -> NAD + Dodecanoyl-ACP in the cytosol. Dodecanoyl-[acyl-carrier protein]:malonyl-CoA C-acyltransferase(decarboxylating, oxoacyl- and enoyl-reducing) (EC 1.3.1.9), encoded by NZ_CP083761_1_2234 or NZ_CP083761_1_2260 or NZ_CP083761_1_2732 or NZ_CP083761_1_3134 or NZ_CP083761_1_3135 or NZ_CP083761_1_5400 or NZ_CP083762_1_683. KEGG R04724; MetaNetX MNXR109080.
- H+ + Dodecanoyl-ACP + Malonyl-acyl-carrierprotein- -> CO2 + 3-oxotetradecanoyl-acp + ACP in the cytosol. dodecanoyl-[acyl-carrier-protein]:malonyl-[acyl-carrier-protein] C-acyltransferase (decarboxylating) (EC 2.3.1.179, 2.3.1.41), encoded by NZ_CP083761_1_2234 or NZ_CP083761_1_2260 or NZ_CP083761_1_2784 or NZ_CP083761_1_3133 or NZ_CP083761_1_3134 or NZ_CP083761_1_3135 or NZ_CP083761_1_4205 or NZ_CP083761_1_4432 or NZ_CP083761_1_5165 or NZ_CP083761_1_5400 or NZ_CP083762_1_683. KEGG R04726; MetaNetX MNXR109082.
- NADP + HMA <-> H+ + NADPH + 3-oxotetradecanoyl-acp in the cytosol. (3R)-3-Hydroxytetradecanoyl-[acyl-carrier-protein]:NADP+ oxidoreductase (EC 1.1.1.100), encoded by NZ_CP083761_1_2234 or NZ_CP083761_1_2260 or NZ_CP083761_1_3134 or NZ_CP083761_1_3135 or NZ_CP083761_1_4432 or NZ_CP083761_1_5400 or NZ_CP083762_1_683. KEGG R04566; MetaNetX MNXR94944.
- Acetyl-CoA + ACP <-> CoA + Acetyl-ACP in the cytosol. acetyl-CoA:[acyl-carrier-protein] S-acetyltransferase (EC 2.3.1.180), encoded by NZ_CP083761_1_2234 or NZ_CP083761_1_2260 or NZ_CP083761_1_3134 or NZ_CP083761_1_3135 or NZ_CP083761_1_4432 or NZ_CP083761_1_5165 or NZ_CP083761_1_5400 or NZ_CP083762_1_683. KEGG R01624; MetaNetX MNXR95376.
- H+ + Malonyl-acyl-carrierprotein- + Acetyl-ACP -> CO2 + Acetoacetyl-ACP + ACP in the cytosol. Acyl-[acyl-carrier-protein]:malonyl-[acyl-carrier-protein] C-acyltransferase (decarboxylating) (EC 2.3.1.179, 2.3.1.41), encoded by NZ_CP083761_1_2234 or NZ_CP083761_1_2260 or NZ_CP083761_1_2784 or NZ_CP083761_1_3133 or NZ_CP083761_1_3134 or NZ_CP083761_1_3135 or NZ_CP083761_1_4205 or NZ_CP083761_1_4432 or NZ_CP083761_1_5165 or NZ_CP083761_1_5400 or NZ_CP083762_1_683. KEGG R04355; MetaNetX MNXR100912.
- NADP + (R)-3-Hydroxybutanoyl-[acyl-carrier protein] <-> H+ + NADPH + Acetoacetyl-ACP in the cytosol. (3R)-3-Hydroxybutanoyl-[acyl-carrier protein]:NADP+ oxidoreductase (EC 1.1.1.100), encoded by NZ_CP083761_1_2234 or NZ_CP083761_1_2260 or NZ_CP083761_1_3134 or NZ_CP083761_1_3135 or NZ_CP083761_1_4432 or NZ_CP083761_1_5400 or NZ_CP083762_1_683. KEGG R04533; MetaNetX MNXR94951.
- Malonyl-CoA + ACP -> CoA + Malonyl-acyl-carrierprotein- in the cytosol. Malonyl-CoA:[acyl-carrier-protein] S-malonyltransferase (EC 2.3.1.85, 2.3.1.86), encoded by NZ_CP083761_1_2234 or NZ_CP083761_1_2260 or NZ_CP083761_1_3134 or NZ_CP083761_1_3135 or NZ_CP083761_1_4432 or NZ_CP083761_1_5164 or NZ_CP083761_1_5400 or NZ_CP083762_1_683. KEGG R01626; MetaNetX MNXR101421.
- H+ + Octanoyl-ACP + Malonyl-acyl-carrierprotein- -> CO2 + 3-oxodecanoyl-acp + ACP in the cytosol. Octanoyl-[acyl-carrier protein]:malonyl-[acyl-carrier-protein] C-acyltransferase (decarboxylating) (EC 2.3.1.179, 2.3.1.41), encoded by NZ_CP083761_1_2234 or NZ_CP083761_1_2260 or NZ_CP083761_1_2784 or NZ_CP083761_1_3133 or NZ_CP083761_1_3134 or NZ_CP083761_1_3135 or NZ_CP083761_1_4205 or NZ_CP083761_1_4432 or NZ_CP083761_1_5165 or NZ_CP083761_1_5400 or NZ_CP083762_1_683. KEGG R04960; MetaNetX MNXR109251.
- H+ + NADPH + 3-oxodecanoyl-acp -> NADP + (R)-3-Hydroxydecanoyl-[acyl-carrier protein] in the cytosol. (3R)-3-Hydroxydecanoyl-[acyl-carrier-protein]:NADP+ oxidoreductase (EC 1.1.1.100), encoded by NZ_CP083761_1_2234 or NZ_CP083761_1_2260 or NZ_CP083761_1_3134 or NZ_CP083761_1_3135 or NZ_CP083761_1_4432 or NZ_CP083761_1_5400 or NZ_CP083762_1_683. KEGG R04534; MetaNetX MNXR94941.
- (R)-3-Hydroxydecanoyl-[acyl-carrier protein] <-> H2O + (2E)-Decenoyl-[acp] in the cytosol. (3R)-3-Hydroxybutanoyl-[acyl-carrier-protein] hydro-lyase (EC 2.3.1.85, 2.3.1.86), encoded by NZ_CP083761_1_2234 or NZ_CP083761_1_2260 or NZ_CP083761_1_3134 or NZ_CP083761_1_3135 or NZ_CP083761_1_4432 or NZ_CP083761_1_485 or NZ_CP083761_1_5400 or NZ_CP083762_1_683. KEGG R04535; MetaNetX MNXR94876.
- H+ + NADH + (2E)-Decenoyl-[acp] -> NAD + Decanoyl-ACP in the cytosol. Decanoyl-[acyl-carrier protein]:malonyl-CoA C-acyltransferase(decarboxylating, oxoacyl- and enoyl-reducing) (EC 1.3.1.9), encoded by NZ_CP083761_1_2234 or NZ_CP083761_1_2260 or NZ_CP083761_1_2732 or NZ_CP083761_1_3134 or NZ_CP083761_1_3135 or NZ_CP083761_1_5400 or NZ_CP083762_1_683. KEGG R04961; MetaNetX MNXR109252.
- H+ + Decanoyl-ACP + Malonyl-acyl-carrierprotein- -> CO2 + 3-oxododecanoyl-acp + ACP in the cytosol. Decanoyl-[acyl-carrier protein]:malonyl-[acyl-carrier-protein] C-acyltransferase (decarboxylating) (EC 2.3.1.179, 2.3.1.41), encoded by NZ_CP083761_1_2234 or NZ_CP083761_1_2260 or NZ_CP083761_1_2784 or NZ_CP083761_1_3133 or NZ_CP083761_1_3134 or NZ_CP083761_1_3135 or NZ_CP083761_1_4205 or NZ_CP083761_1_4432 or NZ_CP083761_1_5165 or NZ_CP083761_1_5400 or NZ_CP083762_1_683. KEGG R04963; MetaNetX MNXR109254.
- NADP + D-3-Hydroxydodecanoyl-[acp] <-> H+ + NADPH + 3-oxododecanoyl-acp in the cytosol. (3R)-3-Hydroxydodecanoyl-[acyl-carrier-protein]:NADP+ oxidoreductase (EC 1.1.1.100), encoded by NZ_CP083761_1_2234 or NZ_CP083761_1_2260 or NZ_CP083761_1_3134 or NZ_CP083761_1_3135 or NZ_CP083761_1_4432 or NZ_CP083761_1_5400 or NZ_CP083762_1_683. KEGG R04964; MetaNetX MNXR94942.
- H+ + Myristoyl-ACP + Malonyl-acyl-carrierprotein- -> CO2 + 3-oxohexadecanoyl-acp + ACP in the cytosol. Tetradecanoyl-[acyl-carrier protein]:malonyl-[acyl-carrier-protein] C-acyltransferase (decarboxylating) (EC 2.3.1.179, 2.3.1.41), encoded by NZ_CP083761_1_2234 or NZ_CP083761_1_2260 or NZ_CP083761_1_2784 or NZ_CP083761_1_3133 or NZ_CP083761_1_3134 or NZ_CP083761_1_3135 or NZ_CP083761_1_4205 or NZ_CP083761_1_4432 or NZ_CP083761_1_5165 or NZ_CP083761_1_5400 or NZ_CP083762_1_683. KEGG R04968; MetaNetX MNXR109257.
- NADP + R-3-hydroxypalmitoyl-acyl-carrierprotein- <-> H+ + NADPH + 3-oxohexadecanoyl-acp in the cytosol. (3R)-3-Hydroxypalmitoyl-[acyl-carrier-protein]:NADP+ oxidoreductase (EC 1.1.1.100), encoded by NZ_CP083761_1_2234 or NZ_CP083761_1_2260 or NZ_CP083761_1_3134 or NZ_CP083761_1_3135 or NZ_CP083761_1_4432 or NZ_CP083761_1_5400 or NZ_CP083762_1_683. KEGG R04543; MetaNetX MNXR94946.
- H+ + Butyryl-ACP + Malonyl-acyl-carrierprotein- -> CO2 + 3-Oxohexanoyl-[acp] + ACP in the cytosol. butyryl-[acyl-carrier protein]:malonyl-[acyl-carrier-protein] C-acyltransferase (decarboxylating) (EC 2.3.1.179, 2.3.1.41), encoded by NZ_CP083761_1_2234 or NZ_CP083761_1_2260 or NZ_CP083761_1_2784 or NZ_CP083761_1_3133 or NZ_CP083761_1_3134 or NZ_CP083761_1_3135 or NZ_CP083761_1_4205 or NZ_CP083761_1_4432 or NZ_CP083761_1_5165 or NZ_CP083761_1_5400 or NZ_CP083762_1_683. KEGG R04952; MetaNetX MNXR109245.
- NADP + D-3-Hydroxyhexanoyl-[acp] <-> H+ + NADPH + 3-Oxohexanoyl-[acp] in the cytosol. (3R)-3-Hydroxyhexanoyl-[acyl-carrier-protein]:NADP+ oxidoreductase (EC 1.1.1.100), encoded by NZ_CP083761_1_2234 or NZ_CP083761_1_2260 or NZ_CP083761_1_3134 or NZ_CP083761_1_3135 or NZ_CP083761_1_4432 or NZ_CP083761_1_5400 or NZ_CP083762_1_683. KEGG R04953; MetaNetX MNXR94952.
- H+ + Hexanoyl-ACP + Malonyl-acyl-carrierprotein- -> CO2 + 3-oxooctanoyl-acp + ACP in the cytosol. hexanoyl-[acyl-carrier protein]:malonyl-[acyl-carrier-protein] C-acyltransferase (decarboxylating) (EC 2.3.1.179, 2.3.1.41), encoded by NZ_CP083761_1_2234 or NZ_CP083761_1_2260 or NZ_CP083761_1_2784 or NZ_CP083761_1_3133 or NZ_CP083761_1_3134 or NZ_CP083761_1_3135 or NZ_CP083761_1_4205 or NZ_CP083761_1_4432 or NZ_CP083761_1_5165 or NZ_CP083761_1_5400 or NZ_CP083762_1_683. KEGG R04957; MetaNetX MNXR109248.
- NADP + (R)-3-Hydroxyoctanoyl-[acyl-carrier protein] <-> H+ + NADPH + 3-oxooctanoyl-acp in the cytosol. (3R)-3-Hydroxyoctanoyl-[acyl-carrier-protein]:NADP+ oxidoreductase (EC 1.1.1.100), encoded by NZ_CP083761_1_2234 or NZ_CP083761_1_2260 or NZ_CP083761_1_3134 or NZ_CP083761_1_3135 or NZ_CP083761_1_4432 or NZ_CP083761_1_5400 or NZ_CP083762_1_683. KEGG R04536; MetaNetX MNXR94953.
- H+ + Malonyl-acyl-carrierprotein- + cis-dec-3-enoyl-[acyl-carrier protein] -> CO2 + ACP + 3-oxo-cis-dodec-5-enoyl-[acyl-carrier protein] in the cytosol. 3-oxoacyl-[acyl-carrier-protein] synthase (n-C12:1) (EC 2.3.1.179, 2.3.1.41), encoded by NZ_CP083761_1_2784 or NZ_CP083761_1_3133 or NZ_CP083761_1_4205.
- H+ + NADPH + 3-oxo-cis-dodec-5-enoyl-[acyl-carrier protein] <-> NADP + (R)-3-hydroxy-cis-dodec-5-enoyl-[acyl-carrier protein] in the cytosol. 3-oxoacyl-[acyl-carrier-protein] reductase (n-C12:1) (EC 1.1.1.100), encoded by NZ_CP083761_1_4432.
- (R)-3-hydroxy-cis-dodec-5-enoyl-[acyl-carrier protein] -> H2O + trans-3-cis-5-dodecenoyl-[acyl-carrier protein] in the cytosol. 3-hydroxyacyl-[acyl-carrier-protein] dehydratase (n-C12:1) (EC 4.2.1.59), encoded by NZ_CP083761_1_485.
- H+ + NADH + trans-3-cis-5-dodecenoyl-[acyl-carrier protein] <-> NAD + cis-dodec-5-enoyl-[acyl-carrier protein] in the cytosol. enoyl-[acyl-carrier-protein] reductase (NADH) (n-C12:1) (EC 1.3.1.9), encoded by NZ_CP083761_1_2732.
- H+ + Malonyl-acyl-carrierprotein- + cis-dodec-5-enoyl-[acyl-carrier protein] -> CO2 + ACP + 3-oxo-cis-myristol-7-eoyl-[acyl-carrier protein] in the cytosol. 3-oxoacyl-[acyl-carrier-protein] synthase (n-C14:1) (EC 2.3.1.179, 2.3.1.41), encoded by NZ_CP083761_1_2784 or NZ_CP083761_1_3133 or NZ_CP083761_1_4205.
- H+ + NADPH + 3-oxo-cis-myristol-7-eoyl-[acyl-carrier protein] <-> NADP + (R)-3-hydroxy-cis-myristol-7-eoyl-[acyl-carrier protein] in the cytosol. 3-oxoacyl-[acyl-carrier-protein] reductase (n-C14:1) (EC 1.1.1.100), encoded by NZ_CP083761_1_4432.
- (R)-3-hydroxy-cis-myristol-7-eoyl-[acyl-carrier protein] -> H2O + trans-3-cis-7-myristoleoyl-[acyl-carrier protein] in the cytosol. 3-hydroxyacyl-[acyl-carrier-protein] dehydratase (n-C14:1) (EC 4.2.1.59), encoded by NZ_CP083761_1_485.
- H+ + NADH + trans-3-cis-7-myristoleoyl-[acyl-carrier protein] <-> NAD + Tetradecenoyl-ACP in the cytosol. enoyl-[acyl-carrier-protein] reductase (NADH) (n-C14:1) (EC 1.3.1.9), encoded by NZ_CP083761_1_2732.
- H+ + Malonyl-acyl-carrierprotein- + Tetradecenoyl-ACP -> CO2 + ACP + 3-oxo-cis-palm-9-eoyl-[acyl-carrier protein] in the cytosol. 3-oxoacyl-[acyl-carrier-protein] synthase (n-C16:1) (EC 2.3.1.179, 2.3.1.41), encoded by NZ_CP083761_1_2784 or NZ_CP083761_1_3133 or NZ_CP083761_1_4205.
- H+ + NADPH + 3-oxo-cis-palm-9-eoyl-[acyl-carrier protein] <-> NADP + (R)-3-hydroxy-cis-palm-9-eoyl-[acyl-carrier protein] in the cytosol. 3-oxoacyl-[acyl-carrier-protein] reductase (n-C16:1) (EC 1.1.1.100), encoded by NZ_CP083761_1_4432.
- (R)-3-hydroxy-cis-palm-9-eoyl-[acyl-carrier protein] -> H2O + trans-3-cis-9-palmitoleoyl-[acyl-carrier protein] in the cytosol. 3-hydroxyacyl-[acyl-carrier-protein] dehydratase (n-C16:1) (EC 4.2.1.59), encoded by NZ_CP083761_1_485.
- H+ + NADH + trans-3-cis-9-palmitoleoyl-[acyl-carrier protein] <-> NAD + Hexadecenoyl-ACP in the cytosol. enoyl-[acyl-carrier-protein] reductase (NADH) (n-C16:1) (EC 1.3.1.9), encoded by NZ_CP083761_1_2732.
- H+ + Malonyl-acyl-carrierprotein- + Hexadecenoyl-ACP -> CO2 + ACP + 3-oxo-cis-vacc-11-enoyl-[acyl-carrier protein] in the cytosol. 3-oxoacyl-[acyl-carrier-protein] synthase (n-C18:1) (EC 2.3.1.179, 2.3.1.41), encoded by NZ_CP083761_1_2784 or NZ_CP083761_1_3133 or NZ_CP083761_1_4205.
- H+ + NADPH + 3-oxo-cis-vacc-11-enoyl-[acyl-carrier protein] <-> NADP + (R)-3-hydroxy-cis-vacc-11-enoyl-[acyl-carrier protein] in the cytosol. 3-oxoacyl-[acyl-carrier-protein] reductase (n-C18:1) (EC 1.1.1.100), encoded by NZ_CP083761_1_4432.
- (R)-3-hydroxy-cis-vacc-11-enoyl-[acyl-carrier protein] -> H2O + trans-3-cis-11-vacceoyl-[acyl-carrier protein] in the cytosol. 3-hydroxyacyl-[acyl-carrier-protein] dehydratase (n-C18:1) (EC 4.2.1.59), encoded by NZ_CP083761_1_485.
- H+ + NADH + trans-3-cis-11-vacceoyl-[acyl-carrier protein] <-> NAD + Octadecenoyl-ACP in the cytosol. enoyl-[acyl-carrier-protein] reductase (NADH) (n-C18:1) (EC 1.3.1.9), encoded by NZ_CP083761_1_2732.
- H+ + Malonyl-acyl-carrierprotein- + Palmitoyl-ACP -> CO2 + ACP + 3-Oxooctadecanoyl-[acyl-carrier protein] in the cytosol. 3-oxoacyl-[acyl-carrier-protein] synthase (n-C18:0) (EC 2.3.1.179, 2.3.1.41), encoded by NZ_CP083761_1_2784 or NZ_CP083761_1_3133 or NZ_CP083761_1_4205.
- H+ + NADPH + 3-Oxooctadecanoyl-[acyl-carrier protein] <-> NADP + R-3-Hydroxyoctadecanoyl-acyl-carrierprotein- in the cytosol. 3-oxoacyl-[acyl-carrier-protein] reductase (n-C18:0) (EC 1.1.1.100), encoded by NZ_CP083761_1_4432.
- R-3-Hydroxyoctadecanoyl-acyl-carrierprotein- -> H2O + trans-octadec-2-enoyl-[acyl-carrier protein] in the cytosol. 3-hydroxyacyl-[acyl-carrier-protein] dehydratase (n-C18:0) (EC 4.2.1.59), encoded by NZ_CP083761_1_485. KEGG R07764; MetaNetX MNXR94883.
- 12 H+ + 8 NADPH + 4 Malonyl-acyl-carrierprotein- + Iso-C6:0 ACP -> 4 H2O + 4 CO2 + 8 NADP + 4 ACP + Iso-C14:0 ACP in the cytosol. b-ketoacyl synthetase (Iso-C14:0) (EC 2.3.1.179, 2.3.1.41), encoded by NZ_CP083761_1_2784 or NZ_CP083761_1_3133 or NZ_CP083761_1_4205.
- 12 H+ + 8 NADPH + 4 Malonyl-acyl-carrierprotein- + Iso-C7:0 ACP -> 4 H2O + 4 CO2 + 8 NADP + 4 ACP + iso-C15:0 ACP in the cytosol. b-ketoacyl synthetase (Iso-C15:0) (EC 2.3.1.179, 2.3.1.41), encoded by NZ_CP083761_1_2784 or NZ_CP083761_1_3133 or NZ_CP083761_1_4205.
- 15 H+ + 10 NADPH + 5 Malonyl-acyl-carrierprotein- + Fatty Acid (n-C5:0 ACP) -> 5 H2O + 5 CO2 + 10 NADP + 5 ACP + pentadecanoyl-ACP (n-C15:0ACP) in the cytosol. b-ketoacyl synthetase (C15:0) (EC 2.3.1.179, 2.3.1.41), encoded by NZ_CP083761_1_2784 or NZ_CP083761_1_3133 or NZ_CP083761_1_4205.
- 15 H+ + 10 NADPH + 5 Malonyl-acyl-carrierprotein- + Iso-C6:0 ACP -> 5 H2O + 5 CO2 + 10 NADP + 5 ACP + Iso-C16:0 ACP in the cytosol. b-ketoacyl synthetase (Iso-C16:0) (EC 2.3.1.179, 2.3.1.41), encoded by NZ_CP083761_1_2784 or NZ_CP083761_1_3133 or NZ_CP083761_1_4205.
- 18 H+ + 12 NADPH + 6 Malonyl-acyl-carrierprotein- + Fatty Acid (n-C5:0 ACP) -> 6 H2O + 6 CO2 + 12 NADP + 6 ACP + heptadecanoyl-ACP (n-C17:0ACP) in the cytosol. b-ketoacyl synthetase (C17:0) (EC 2.3.1.179, 2.3.1.41), encoded by NZ_CP083761_1_2784 or NZ_CP083761_1_3133 or NZ_CP083761_1_4205.
- (R)-3-Hydroxybutanoyl-[acyl-carrier protein] -> H2O + But-2-enoyl-[acyl-carrier protein] in the cytosol. (3R)-3-Hydroxybutanoyl-[acyl-carrier-protein] hydro-lyase (EC 4.2.1.59), encoded by NZ_CP083761_1_485. KEGG R04428; MetaNetX MNXR94886.
- H+ + NADH + But-2-enoyl-[acyl-carrier protein] -> NAD + Butyryl-ACP in the cytosol. Butyryl-[acyl-carrier protein]:malonyl-CoA C-acyltransferase(decarboxylating, oxoacyl- and enoyl-reducing) (EC 1.3.1.9), encoded by NZ_CP083761_1_2234 or NZ_CP083761_1_2260 or NZ_CP083761_1_2732 or NZ_CP083761_1_3134 or NZ_CP083761_1_3135 or NZ_CP083761_1_5400 or NZ_CP083762_1_683. KEGG R04429; MetaNetX MNXR108883.
- (R)-3-Hydroxyacyl-[acyl-carrier protein] <-> H2O + But-2-enoyl-[acyl-carrier protein] in the cytosol. 3-hydroxyacyl-[acyl-carrier-protein] dehydratase (n-C4:0) (EC 4.2.1.59), encoded by NZ_CP083761_1_485.
- D-3-Hydroxyhexanoyl-[acp] <-> H2O + (2E)-Hexenoyl-[acp] in the cytosol. (3R)-3-Hydroxybutanoyl-[acyl-carrier-protein] hydro-lyase (EC 2.3.1.85, 2.3.1.86), encoded by NZ_CP083761_1_2234 or NZ_CP083761_1_2260 or NZ_CP083761_1_3134 or NZ_CP083761_1_3135 or NZ_CP083761_1_4432 or NZ_CP083761_1_485 or NZ_CP083761_1_5400 or NZ_CP083762_1_683. KEGG R04954; MetaNetX MNXR94887.
- H+ + NADH + (2E)-Hexenoyl-[acp] -> NAD + Hexanoyl-ACP in the cytosol. Hexanoyl-[acyl-carrier protein]:malonyl-CoA C-acyltransferase(decarboxylating, oxoacyl- and enoyl-reducing) (EC 1.3.1.9), encoded by NZ_CP083761_1_2234 or NZ_CP083761_1_2260 or NZ_CP083761_1_2732 or NZ_CP083761_1_3134 or NZ_CP083761_1_3135 or NZ_CP083761_1_5400 or NZ_CP083762_1_683. KEGG R04955; MetaNetX MNXR109246.
- R-3-hydroxypalmitoyl-acyl-carrierprotein- <-> H2O + (2E)-Hexadecenoyl-[acp] in the cytosol. (3R)-3-Hydroxypalmitoyl-[acyl-carrier-protein] hydro-lyase (EC 2.3.1.85, 2.3.1.86), encoded by NZ_CP083761_1_2234 or NZ_CP083761_1_2260 or NZ_CP083761_1_3134 or NZ_CP083761_1_3135 or NZ_CP083761_1_4432 or NZ_CP083761_1_485 or NZ_CP083761_1_5400 or NZ_CP083762_1_683. KEGG R04544; MetaNetX MNXR94881.
- H+ + NADH + (2E)-Hexadecenoyl-[acp] -> NAD + hexadecanoyl-acp in the cytosol. Hexadecanoyl-[acyl-carrier protein]:malonyl-CoA C-acyltransferase(decarboxylating, oxoacyl- and enoyl-reducing) (EC 1.3.1.9), encoded by NZ_CP083761_1_2234 or NZ_CP083761_1_2260 or NZ_CP083761_1_2732 or NZ_CP083761_1_3134 or NZ_CP083761_1_3135 or NZ_CP083761_1_5400 or NZ_CP083762_1_683. KEGG R04969; MetaNetX MNXR109258.
- H+ + NADH + (2E)-Hexadecenoyl-[acp] -> NAD + Palmitoyl-ACP in the cytosol. trans hexadecenoyl-[acp] reductase (EC 1.3.1.9), encoded by NZ_CP083761_1_2732.
- (R)-3-Hydroxyoctanoyl-[acyl-carrier protein] -> H2O + (2E)-Octenoyl-[acp] in the cytosol. (3R)-3-Hydroxybutanoyl-[acyl-carrier-protein] hydro-lyase (EC 2.3.1.85, 2.3.1.86), encoded by NZ_CP083761_1_2234 or NZ_CP083761_1_2260 or NZ_CP083761_1_3134 or NZ_CP083761_1_3135 or NZ_CP083761_1_4432 or NZ_CP083761_1_485 or NZ_CP083761_1_5400 or NZ_CP083762_1_683. KEGG R04537; MetaNetX MNXR94888.
- H+ + NADH + (2E)-Octenoyl-[acp] -> NAD + Octanoyl-ACP in the cytosol. Octanoyl-[acyl-carrier protein]:malonyl-CoA C-acyltransferase(decarboxylating, oxoacyl- and enoyl-reducing) (EC 1.3.1.9), encoded by NZ_CP083761_1_2234 or NZ_CP083761_1_2260 or NZ_CP083761_1_2732 or NZ_CP083761_1_3134 or NZ_CP083761_1_3135 or NZ_CP083761_1_5400 or NZ_CP083762_1_683. KEGG R04958; MetaNetX MNXR109249.
- HMA <-> H2O + (2E)-Tetradecenoyl-[acp] in the cytosol. (3R)-3-Hydroxypalmitoyl-[acyl-carrier-protein] hydro-lyase (EC 2.3.1.85, 2.3.1.86), encoded by NZ_CP083761_1_2234 or NZ_CP083761_1_2260 or NZ_CP083761_1_3134 or NZ_CP083761_1_3135 or NZ_CP083761_1_4432 or NZ_CP083761_1_485 or NZ_CP083761_1_5400 or NZ_CP083762_1_683. KEGG R04568; MetaNetX MNXR94879.
- H+ + NADH + (2E)-Tetradecenoyl-[acp] -> NAD + Myristoyl-ACP in the cytosol. Tetradecanoyl-[acyl-carrier protein]:malonyl-CoA C-acyltransferase(decarboxylating, oxoacyl- and enoyl-reducing) (EC 1.3.1.9), encoded by NZ_CP083761_1_2234 or NZ_CP083761_1_2260 or NZ_CP083761_1_2732 or NZ_CP083761_1_3134 or NZ_CP083761_1_3135 or NZ_CP083761_1_5400 or NZ_CP083762_1_683. KEGG R04966; MetaNetX MNXR109255.
- H+ + NADPH + 4-methyl-3-oxo-hexanoyl-ACP <-> NADP + 4-methyl-3-hydroxy-hexanoyl-ACP in the cytosol. 4-methyl-3-oxo-hexanoyl-ACP:NADP+ oxidoreductase (EC 1.1.1.100), encoded by NZ_CP083761_1_4432.
- H+ + NADPH + 6-methyl-3-oxo-octanoyl-ACP <-> NADP + 6-methyl-3-hydroxy-octanoyl-ACP in the cytosol. 6-methyl-3-oxo-octanoyl-ACP:NADP+ oxidoreductase (EC 1.1.1.100), encoded by NZ_CP083761_1_4432.
- H+ + NADPH + 8-methyl-3-oxo-decanoyl-ACP <-> NADP + 8-methyl-3-hydroxy-decanoyl-ACP in the cytosol. 8-methyl-3-oxo-decanoyl-ACP:NADP+ oxidoreductase (EC 1.1.1.100), encoded by NZ_CP083761_1_4432.
- H+ + NADPH + 10-methyl-3-oxo-dodecanoyl-ACP <-> NADP + 10-methyl-3-hydroxy-dodecanoyl-ACP in the cytosol. 10-methyl-3-oxo-dodecanoyl-ACP:NADP+ oxidoreductase (EC 1.1.1.100), encoded by NZ_CP083761_1_4432.
- H+ + NADPH + 12-methyl-3-oxo-tetra-decanoyl-ACP <-> NADP + 12-methyl-3-hydroxy-tetra-decanoyl-ACP in the cytosol. 12-methyl-3-oxo-tetra-decanoyl-ACP:NADP+ oxidoreductase (EC 1.1.1.100), encoded by NZ_CP083761_1_4432.
- H+ + NADPH + 14-methyl-3-oxo-hexa-decanoyl-ACP <-> NADP + 14-methyl-3-hydroxy-hexa-decanoyl-ACP in the cytosol. 14-methyl-3-oxo-hexa-decanoyl-ACP:NADP+ oxidoreductase (EC 1.1.1.100), encoded by NZ_CP083761_1_4432.
- H+ + NADPH + 5-methyl-3-oxo-hexanoyl-ACP <-> NADP + 5-methyl-3-hydroxy-hexanoyl-ACP in the cytosol. 5-methyl-3-oxo-hexanoyl-ACP:NADP+ oxidoreductase (EC 1.1.1.100), encoded by NZ_CP083761_1_4432.
- H+ + NADPH + 7-methyl-3-oxo-octanoyl-ACP <-> NADP + 7-methyl-3-hydroxy-octanoyl-ACP in the cytosol. 7-methyl-3-oxo-octanoyl-ACP:NADP+ oxidoreductase (EC 1.1.1.100), encoded by NZ_CP083761_1_4432.
- H+ + NADPH + 9-methyl-3-oxo-decanoyl-ACP <-> NADP + 9-methyl-3-hydroxy-decanoyl-ACP in the cytosol. 9-methyl-3-oxo-decanoyl-ACP:NADP+ oxidoreductase (EC 1.1.1.100), encoded by NZ_CP083761_1_4432.
- H+ + NADPH + 11-methyl-3-oxo-dodecanoyl-ACP <-> NADP + 11-methyl-3-hydroxy-dodecanoyl-ACP in the cytosol. 11-methyl-3-oxo-dodecanoyl-ACP:NADP+ oxidoreductase (EC 1.1.1.100), encoded by NZ_CP083761_1_4432.
- H+ + NADPH + 13-methyl-3-oxo-tetra-decanoyl-ACP <-> NADP + 13-methyl-3-hydroxy-tetra-decanoyl-ACP in the cytosol. 13-methyl-3-oxo-tetra-decanoyl-ACP:NADP+ oxidoreductase (EC 1.1.1.100), encoded by NZ_CP083761_1_4432.
- H+ + NADPH + 15-methyl-3-oxo-hexa-decanoyl-ACP <-> NADP + 15-methyl-3-hydroxy-hexa-decanoyl-ACP in the cytosol. 15-methyl-3-oxo-hexa-decanoyl-ACP:NADP+ oxidoreductase (EC 1.1.1.100), encoded by NZ_CP083761_1_4432.
- H+ + NADPH + 4-methyl-3-oxo-pentanoyl-ACP <-> NADP + 4-methyl-3-hydroxy-pentanoyl-ACP in the cytosol. 4-methyl-3-oxo-pentanoyl-ACP:NADP+ oxidoreductase (EC 1.1.1.100), encoded by NZ_CP083761_1_4432.
- H+ + NADPH + 6-methyl-3-oxo-heptanoyl-ACP <-> NADP + 6-methyl-3-hydroxy-heptanoyl-ACP in the cytosol. 6-methyl-3-oxo-heptanoyl-ACP:NADP+ oxidoreductase (EC 1.1.1.100), encoded by NZ_CP083761_1_4432.
- H+ + NADPH + 8-methyl-3-oxo-nonanoyl-ACP <-> NADP + 8-methyl-3-hydroxy-nonanoyl-ACP in the cytosol. 8-methyl-3-oxo-nonanoyl-ACP:NADP+ oxidoreductase (EC 1.1.1.100), encoded by NZ_CP083761_1_4432.
- H+ + NADPH + 10-methyl-3-oxo-undecanoyl-ACP <-> NADP + 10-methyl-3-hydroxy-undecanoyl-ACP in the cytosol. 10-methyl-3-oxo-undecanoyl-ACP:NADP+ oxidoreductase (EC 1.1.1.100), encoded by NZ_CP083761_1_4432.
- H+ + NADPH + 12-methyl-3-oxo-tridecanoyl-ACP <-> NADP + 12-methyl-3-hydroxy-tridecanoyl-ACP in the cytosol. 12-methyl-3-oxo-tridecanoyl-ACP:NADP+ oxidoreductase (EC 1.1.1.100), encoded by NZ_CP083761_1_4432.
- H+ + NADPH + 14-methyl-3-oxo-pentadecanoyl-ACP <-> NADP + 14-methyl-3-hydroxy-pentadecanoyl-ACP in the cytosol. 14-methyl-3-oxo-pentadecanoyl-ACP:NADP+ oxidoreductase (EC 1.1.1.100), encoded by NZ_CP083761_1_4432.
- H+ + NADPH + 3-Oxooctodecanoyl-ACP <-> NADP + 3-Hydroxyoctodecanoyl-ACP in the cytosol. 3-Hydroxyoctodecanoyl-ACP:NADP+ oxidoreductase (EC 1.1.1.100), encoded by NZ_CP083761_1_4432.
- H+ + NADH + trans-2,3-Dehydroacyl-[acyl-carrier protein] -> NAD + Acyl-[acyl-carrier protein] in the cytosol. acyl-[acyl-carrier-protein]:NAD+ oxidoreductase (EC 1.3.1.9), encoded by NZ_CP083761_1_2732. KEGG R01403; MetaNetX MNXR106970.
- R-3-hydroxypalmitoyl-acyl-carrierprotein- <-> H2O + 2-Hexadecenoyl-[acyl-carrier protein] in the cytosol. (3R)-3-Hydroxypalmitoyl-[acyl-carrier protein] hydro-lyase (EC 4.2.1.59), encoded by NZ_CP083761_1_485.
- H+ + NADH + (2E)-Octadecenoyl-[acp] -> NAD + Stearoyl-[acyl-carrier protein] in the cytosol. rxn07579 (EC 1.3.1.9), encoded by NZ_CP083761_1_2732. KEGG R07765; MetaNetX MNXR111353.

Subsystem: mycolate biosynthesis